One subsystem of Skeletal Muscle ['T3(81448)'] (ACabbia/tissueModels-distance), a genome-scale metabolic model of an organism or community that the file does not name: 60 reactions and 10 genes.
The model file names no subsystems; reactions are grouped by the subsystem or pathway that their identifiers have in BiGG, VMH, KEGG or MetaCyc, so a group may be only a fragment of its pathway.

reaction | equation | compartment | EC | gene rule | PMID
alpha-fucosidase, lysosomal | H2O + keratan sulfate I → L-fucose + keratan sulfate I, degradation product 1 | lysosome | - | HGNC:4006 | -
glycosylasparaginase, lysosomal | H2O + keratan sulfate I, degradation product 1 → protein-linked asparagine residue (N-glycosylation site) + keratan sulfate I, degradation product 2 | lysosome | - | HGNC:318 | -
endo-beta-N-acetylglucosaminidase, lysosomal | H2O + keratan sulfate I, degradation product 2 → aldehydo-N-acetyl-D-glucosamine + keratan sulfate I, degradation product 3 | lysosome | - | - | -
sialidase, lysosomal | H2O + keratan sulfate I, degradation product 3 → N-acetylneuraminate + keratan sulfate I, degradation product 4 | lysosome | - | HGNC:4122 and HGNC:4298 and HGNC:7758 and HGNC:9251 | -
galactose-6-sulfate sulfatase, lysosomal | H2O + keratan sulfate I, degradation product 4 ⇌ H+ + keratan sulfate I, degradation product 5 + sulfate | lysosome | - | HGNC:4122 and HGNC:4298 and HGNC:7758 and HGNC:9251 | -
beta-galactosidase, lysosomal | 2 H2O + keratan sulfate I, degradation product 5 → 2 D-galactose + keratan sulfate I, degradation product 6 | lysosome | - | (HGNC:4122 and HGNC:4298 and HGNC:7758 and HGNC:9251) or (HGNC:4298 and HGNC:9251) | -
N-acetylglucosamine-6-sulfatase, lysosomal | H2O + keratan sulfate I, degradation product 6 ⇌ H+ + keratan sulfate I, degradation product 7 + sulfate | lysosome | - | HGNC:4422 | -
beta-N-acetylhexosaminidase, lysosomal | 2 H2O + keratan sulfate I, degradation product 7 → 2 aldehydo-N-acetyl-D-glucosamine + keratan sulfate I, degradation product 8 | lysosome | - | (HGNC:4878 and HGNC:4879) or HGNC:4878 or HGNC:4879 | -
beta-galactosidase, lysosomal | H2O + keratan sulfate I, degradation product 8 → D-galactose + keratan sulfate I, degradation product 9 | lysosome | - | (HGNC:4122 and HGNC:4298 and HGNC:7758 and HGNC:9251) or (HGNC:4298 and HGNC:9251) | -
N-acetylglucosamine-6-sulfatase, lysosomal | H2O + keratan sulfate I, degradation product 9 ⇌ H+ + keratan sulfate I, degradation product 10 + sulfate | lysosome | - | HGNC:4422 | -
beta-N-acetylhexosaminidase, lysosomal | H2O + keratan sulfate I, degradation product 10 → aldehydo-N-acetyl-D-glucosamine + keratan sulfate I, degradation product 11 | lysosome | - | (HGNC:4878 and HGNC:4879) or HGNC:4878 or HGNC:4879 | -
beta-galactosidase, lysosomal | H2O + keratan sulfate I, degradation product 11 → D-galactose + keratan sulfate I, degradation product 12 | lysosome | - | (HGNC:4122 and HGNC:4298 and HGNC:7758 and HGNC:9251) or (HGNC:4298 and HGNC:9251) | -
N-acetylglucosamine-6-sulfatase, lysosomal | H2O + keratan sulfate I, degradation product 12 ⇌ H+ + keratan sulfate I, degradation product 13 + sulfate | lysosome | - | HGNC:4422 | -
beta-N-acetylhexosaminidase, lysosomal | H2O + keratan sulfate I, degradation product 13 → aldehydo-N-acetyl-D-glucosamine + keratan sulfate I, degradation product 14 | lysosome | - | (HGNC:4878 and HGNC:4879) or HGNC:4878 or HGNC:4879 | -
beta-galactosidase, lysosomal | H2O + keratan sulfate I, degradation product 14 → D-galactose + keratan sulfate I, degradation product 15 | lysosome | - | (HGNC:4122 and HGNC:4298 and HGNC:7758 and HGNC:9251) or (HGNC:4298 and HGNC:9251) | -
N-acetylglucosamine-6-sulfatase, lysosomal | H2O + keratan sulfate I, degradation product 15 ⇌ H+ + keratan sulfate I, degradation product 16 + sulfate | lysosome | - | HGNC:4422 | -
beta-N-acetylhexosaminidase, lysosomal | H2O + keratan sulfate I, degradation product 16 → aldehydo-N-acetyl-D-glucosamine + keratan sulfate I, degradation product 17 | lysosome | - | (HGNC:4878 and HGNC:4879) or HGNC:4878 or HGNC:4879 | -
beta-galactosidase, lysosomal | H2O + keratan sulfate I, degradation product 17 → D-galactose + keratan sulfate I, degradation product 18 | lysosome | - | (HGNC:4122 and HGNC:4298 and HGNC:7758 and HGNC:9251) or (HGNC:4298 and HGNC:9251) | -
N-acetylglucosamine-6-sulfatase, lysosomal | H2O + keratan sulfate I, degradation product 18 ⇌ H+ + keratan sulfate I, degradation product 19 + sulfate | lysosome | - | HGNC:4422 | -
beta-N-acetylhexosaminidase, lysosomal | H2O + keratan sulfate I, degradation product 19 → aldehydo-N-acetyl-D-glucosamine + keratan sulfate I, degradation product 20 | lysosome | - | (HGNC:4878 and HGNC:4879) or HGNC:4878 or HGNC:4879 | -
beta-galactosidase, lysosomal | H2O + keratan sulfate I, degradation product 20 → D-galactose + keratan sulfate I, degradation product 21 | lysosome | - | (HGNC:4122 and HGNC:4298 and HGNC:7758 and HGNC:9251) or (HGNC:4298 and HGNC:9251) | -
N-acetylglucosamine-6-sulfatase, lysosomal | H2O + keratan sulfate I, degradation product 21 ⇌ H+ + keratan sulfate I, degradation product 22 + sulfate | lysosome | - | HGNC:4422 | -
beta-N-acetylhexosaminidase, lysosomal | H2O + keratan sulfate I, degradation product 22 → aldehydo-N-acetyl-D-glucosamine + keratan sulfate I, degradation product 23 | lysosome | - | (HGNC:4878 and HGNC:4879) or HGNC:4878 or HGNC:4879 | -
beta-galactosidase, lysosomal | H2O + keratan sulfate I, degradation product 23 → D-galactose + keratan sulfate I, degradation product 24 | lysosome | - | (HGNC:4122 and HGNC:4298 and HGNC:7758 and HGNC:9251) or (HGNC:4298 and HGNC:9251) | -
N-acetylglucosamine-6-sulfatase, lysosomal | H2O + keratan sulfate I, degradation product 24 ⇌ H+ + keratan sulfate I, degradation product 25 + sulfate | lysosome | - | HGNC:4422 | -
beta-N-acetylhexosaminidase, lysosomal | H2O + keratan sulfate I, degradation product 25 → aldehydo-N-acetyl-D-glucosamine + keratan sulfate I, degradation product 26 | lysosome | - | (HGNC:4878 and HGNC:4879) or HGNC:4878 or HGNC:4879 | -
beta-galactosidase, lysosomal | H2O + keratan sulfate I, degradation product 26 → D-galactose + keratan sulfate I, degradation product 27 | lysosome | - | (HGNC:4122 and HGNC:4298 and HGNC:7758 and HGNC:9251) or (HGNC:4298 and HGNC:9251) | -
N-acetylglucosamine-6-sulfatase, lysosomal | H2O + keratan sulfate I, degradation product 27 ⇌ H+ + keratan sulfate I, degradation product 28 + sulfate | lysosome | - | HGNC:4422 | -
beta-N-acetylhexosaminidase, lysosomal | H2O + keratan sulfate I, degradation product 28 → aldehydo-N-acetyl-D-glucosamine + keratan sulfate I, degradation product 29 | lysosome | - | (HGNC:4878 and HGNC:4879) or HGNC:4878 or HGNC:4879 | -
beta-galactosidase, lysosomal | H2O + keratan sulfate I, degradation product 29 → D-galactose + keratan sulfate I, degradation product 30 | lysosome | - | (HGNC:4122 and HGNC:4298 and HGNC:7758 and HGNC:9251) or (HGNC:4298 and HGNC:9251) | -
N-acetylglucosamine-6-sulfatase, lysosomal | H2O + keratan sulfate I, degradation product 30 ⇌ H+ + keratan sulfate I, degradation product 31 + sulfate | lysosome | - | HGNC:4422 | -
beta-N-acetylhexosaminidase, lysosomal | H2O + keratan sulfate I, degradation product 31 → aldehydo-N-acetyl-D-glucosamine + keratan sulfate I, degradation product 32 | lysosome | - | (HGNC:4878 and HGNC:4879) or HGNC:4878 or HGNC:4879 | -
beta-galactosidase, lysosomal | H2O + keratan sulfate I, degradation product 32 → D-galactose + keratan sulfate I, degradation product 33 | lysosome | - | (HGNC:4122 and HGNC:4298 and HGNC:7758 and HGNC:9251) or (HGNC:4298 and HGNC:9251) | -
N-acetylglucosamine-6-sulfatase, lysosomal | H2O + keratan sulfate I, degradation product 33 ⇌ H+ + keratan sulfate I, degradation product 34 + sulfate | lysosome | - | HGNC:4422 | -
beta-N-acetylhexosaminidase, lysosomal | H2O + keratan sulfate I, degradation product 34 → aldehydo-N-acetyl-D-glucosamine + keratan sulfate I, degradation product 35 | lysosome | - | (HGNC:4878 and HGNC:4879) or HGNC:4878 or HGNC:4879 | -
beta-galactosidase, lysosomal | H2O + keratan sulfate I, degradation product 35 → D-galactose + keratan sulfate I, degradation product 36 | lysosome | - | (HGNC:4122 and HGNC:4298 and HGNC:7758 and HGNC:9251) or (HGNC:4298 and HGNC:9251) | -
N-acetylglucosamine-6-sulfatase, lysosomal | H2O + keratan sulfate I, degradation product 36 ⇌ H+ + keratan sulfate I, degradation product 37 + sulfate | lysosome | - | HGNC:4422 | -
beta-N-acetylhexosaminidase, lysosomal | H2O + keratan sulfate I, degradation product 37 → aldehydo-N-acetyl-D-glucosamine + keratan sulfate I, degradation product 38 | lysosome | - | (HGNC:4878 and HGNC:4879) or HGNC:4878 or HGNC:4879 | -
beta-galactosidase, lysosomal | H2O + keratan sulfate I, degradation product 38 → D-galactose + keratan sulfate I, degradation product 39 | lysosome | - | (HGNC:4122 and HGNC:4298 and HGNC:7758 and HGNC:9251) or (HGNC:4298 and HGNC:9251) | -
beta-N-acetylhexosaminidase, lysosomal | H2O + keratan sulfate I, degradation product 39 → aldehydo-N-acetyl-D-glucosamine + keratan sulfate I, degradation product 40 | lysosome | - | (HGNC:4878 and HGNC:4879) or HGNC:4878 or HGNC:4879 | -
beta-galactosidase, lysosomal | H2O + keratan sulfate I, degradation product 40 → D-galactose + keratan sulfate I, degradation product 41 | lysosome | - | (HGNC:4122 and HGNC:4298 and HGNC:7758 and HGNC:9251) or (HGNC:4298 and HGNC:9251) | -
beta-N-acetylhexosaminidase, lysosomal | H2O + keratan sulfate I, degradation product 41 → aldehydo-N-acetyl-D-glucosamine + (alpha-D-mannosyl)2-beta-D-mannosyl-N-acetylglucosamine | lysosome | - | (HGNC:4878 and HGNC:4879) or HGNC:4878 or HGNC:4879 | -
galactose-6-sulfate sulfatase, lysosomal | H2O + keratan sulfate II (core 2-linked), degradation product 1 ⇌ H+ + keratan sulfate II (core 2-linked), degradation product 2 + sulfate | lysosome | - | HGNC:4122 and HGNC:4298 and HGNC:7758 and HGNC:9251 | -
beta-galactosidase, lysosomal | 2 H2O + keratan sulfate II (core 2-linked), degradation product 2 → 2 D-galactose + keratan sulfate II (core 2-linked), degradation product 3 | lysosome | - | (HGNC:4122 and HGNC:4298 and HGNC:7758 and HGNC:9251) or (HGNC:4298 and HGNC:9251) | -
N-acetylglucosamine-6-sulfatase, lysosomal | H2O + keratan sulfate II (core 2-linked), degradation product 3 ⇌ H+ + keratan sulfate II (core 2-linked), degradation product 4 + sulfate | lysosome | - | HGNC:4422 | -
beta-N-acetylhexosaminidase, lysosomal | H2O + keratan sulfate II (core 2-linked), degradation product 4 → aldehydo-N-acetyl-D-glucosamine + keratan sulfate II (core 2-linked), degradation product 5 | lysosome | - | (HGNC:4878 and HGNC:4879) or HGNC:4878 or HGNC:4879 | -
beta-galactosidase, lysosomal | H2O + keratan sulfate II (core 2-linked), degradation product 5 → D-galactose + keratan sulfate II (core 2-linked), degradation product 6 | lysosome | - | (HGNC:4122 and HGNC:4298 and HGNC:7758 and HGNC:9251) or (HGNC:4298 and HGNC:9251) | -
N-acetylglucosamine-6-sulfatase, lysosomal | H2O + keratan sulfate II (core 2-linked), degradation product 6 ⇌ H+ + keratan sulfate II (core 2-linked), degradation product 7 + sulfate | lysosome | - | HGNC:4422 | -
beta-N-acetylhexosaminidase, lysosomal | H2O + keratan sulfate II (core 2-linked), degradation product 7 → aldehydo-N-acetyl-D-glucosamine + keratan sulfate II (core 2-linked), degradation product 8 | lysosome | - | (HGNC:4878 and HGNC:4879) or HGNC:4878 or HGNC:4879 | -
beta-galactosidase, lysosomal | H2O + keratan sulfate II (core 2-linked), degradation product 8 → D-galactose + keratan sulfate II (core 2-linked), degradation product 9 | lysosome | - | (HGNC:4122 and HGNC:4298 and HGNC:7758 and HGNC:9251) or (HGNC:4298 and HGNC:9251) | -
beta-N-acetylhexosaminidase, lysosomal | H2O + keratan sulfate II (core 2-linked), degradation product 9 → aldehydo-N-acetyl-D-glucosamine + F1alpha | lysosome | - | (HGNC:4878 and HGNC:4879) or HGNC:4878 or HGNC:4879 | -
beta-galactosidase, lysosomal | F1alpha + H2O → Core 6 + D-galactose | lysosome | - | (HGNC:4122 and HGNC:4298 and HGNC:7758 and HGNC:9251) or (HGNC:4298 and HGNC:9251) | -
N-acetylglucosaminidase, lysosomal | Core 6 + H2O → Tn antigen + aldehydo-N-acetyl-D-glucosamine | lysosome | - | - | -
N-acetylgalactosaminidase, alpha- | 0.2 Tn antigen + H+ + UDP(3-) → protein-linked serine or threonine residue (O-glycosylation site) + UDP-N-acetyl-D-galactosamine(2-) | lysosome | - | HGNC:7631 | -
galactose-6-sulfate sulfatase, lysosomal | H2O + keratan sulfate II (core 4-linked), degradation product 1 ⇌ H+ + keratan sulfate II (core 4-linked), degradation product 2 + sulfate | lysosome | - | HGNC:4122 and HGNC:4298 and HGNC:7758 and HGNC:9251 | -
beta-galactosidase, lysosomal | 2 H2O + keratan sulfate II (core 4-linked), degradation product 2 → 2 D-galactose + keratan sulfate II (core 4-linked), degradation product 3 | lysosome | - | (HGNC:4122 and HGNC:4298 and HGNC:7758 and HGNC:9251) or (HGNC:4298 and HGNC:9251) | -
N-acetylglucosamine-6-sulfatase, lysosomal | H2O + keratan sulfate II (core 4-linked), degradation product 3 ⇌ H+ + keratan sulfate II (core 4-linked), degradation product 4 + sulfate | lysosome | - | HGNC:4422 | -
beta-N-acetylhexosaminidase, lysosomal | 2 H2O + keratan sulfate II (core 4-linked), degradation product 4 → 2 aldehydo-N-acetyl-D-glucosamine + keratan sulfate II (core 2-linked), degradation product 5 | lysosome | - | (HGNC:4878 and HGNC:4879) or HGNC:4878 or HGNC:4879 | -
sialidase, lysosomal | H2O + keratan sulfate II (core 2-linked) → N-acetylneuraminate + keratan sulfate II (core 2-linked), degradation product 1 | lysosome | - | HGNC:4122 and HGNC:4298 and HGNC:7758 and HGNC:9251 | -
sialidase, lysosomal | H2O + keratan sulfate II (core 4-linked) → N-acetylneuraminate + keratan sulfate II (core 4-linked), degradation product 1 | lysosome | - | HGNC:4122 and HGNC:4298 and HGNC:7758 and HGNC:9251 | -

Subsystem: Keratan sulfate degradation